Purine metabolism - Helicobacter pylori F16
KEGG pathway hef00230
Organism: Helicobacter pylori F16 (Prokaryotes > Bacteria > Campylobacterota > Helicobacter)
Projected from a reference pathway through KEGG orthologs, so not all of it need apply to this organism.
Class: Metabolism > Nucleotide metabolism

## Guanine ribonucleotide biosynthesis, IMP => GDP,GTP (module M00050, complete in this genome)
1. IMP => Xanthosine 5'-phosphate. IMP + NAD+ + H2O <=> Xanthosine 5'-phosphate + NADH + H+ (R01130, EC 1.1.1.205). Catalysed by IMP dehydrogenase: guaB (HPF16_0531).
2. Xanthosine 5'-phosphate => GMP. ATP + Xanthosine 5'-phosphate + Ammonia <=> AMP + Diphosphate + GMP (R01230, EC 6.3.5.2). Catalysed by GMP synthase (glutamine-hydrolysing): guaA (HPF16_0984). Alternatively: ATP + Xanthosine 5'-phosphate + L-Glutamine + H2O <=> AMP + Diphosphate + GMP + L-Glutamate (R01231, EC 6.3.5.2). Catalysed by GMP synthase (glutamine-hydrolysing): guaA.
3. GMP <=> GDP. ATP + GMP <=> ADP + GDP (R00332, EC 2.7.4.8). Catalysed by guanylate kinase: gmk (HPF16_0328).
4. GDP <=> GTP. ATP + GDP <=> ADP + GTP (R00330, EC 2.7.4.6). Catalysed by nucleoside-diphosphate kinase: ndk (HPF16_0204).

## Adenine ribonucleotide biosynthesis, IMP => ADP,ATP (module M00049, complete in this genome)
1. IMP => N6-(1,2-Dicarboxyethyl)-AMP. GTP + IMP + L-Aspartate <=> GDP + Orthophosphate + N6-(1,2-Dicarboxyethyl)-AMP (R01135, EC 6.3.4.4). Catalysed by adenylosuccinate synthase: purA (HPF16_0262).
2. N6-(1,2-Dicarboxyethyl)-AMP => AMP. N6-(1,2-Dicarboxyethyl)-AMP <=> Fumarate + AMP (R01083, EC 4.3.2.2). Catalysed by adenylosuccinate lyase: purB (HPF16_1055).
3. AMP <=> ADP. ATP + AMP <=> 2 ADP (R00127, EC 2.7.4.3). Catalysed by adenylate kinase: adk (HPF16_0743).
4. ADP <=> ATP. ATP + NDP <=> ADP + Nucleoside triphosphate (R00331, EC 2.7.4.6). Catalysed by nucleoside-diphosphate kinase: ndk.

## Deoxyribonucleotide biosynthesis, ADP/GDP/CDP/UDP => dATP/dGTP/dCTP/dUTP (module M00053, complete in this genome)
1. ADP => dADP. dADP + Thioredoxin disulfide + H2O <=> Thioredoxin + ADP (R02017, EC 1.17.4.1). Catalysed by ribonucleoside-diphosphate reductase alpha chain: nrdA (HPF16_0689); ribonucleoside-diphosphate reductase beta chain: nrdF (HPF16_1033).
2. dADP <=> dATP. ATP + dADP <=> ADP + dATP (R01137, EC 2.7.4.6). Catalysed by nucleoside-diphosphate kinase: ndk.
3. New starting compound: GDP => dGDP. dGDP + Thioredoxin disulfide + H2O <=> GDP + Thioredoxin (R02019, EC 1.17.4.1). Catalysed by ribonucleoside-diphosphate reductase alpha chain: nrdA; ribonucleoside-diphosphate reductase beta chain: nrdF.
4. dGDP <=> dGTP. ATP + dGDP <=> ADP + dGTP (R01857, EC 2.7.4.6). Catalysed by nucleoside-diphosphate kinase: ndk.
5. New starting compound: CDP => dCDP. dCDP + Thioredoxin disulfide + H2O <=> Thioredoxin + CDP (R02024, EC 1.17.4.1). Catalysed by ribonucleoside-diphosphate reductase alpha chain: nrdA; ribonucleoside-diphosphate reductase beta chain: nrdF.
6. dCDP => dCTP. ATP + dCDP <=> ADP + dCTP (R02326, EC 2.7.4.6). Catalysed by nucleoside-diphosphate kinase: ndk.
7. New starting compound: UDP => dUDP. dUDP + Thioredoxin disulfide + H2O <=> Thioredoxin + UDP (R02018, EC 1.17.4.1). Catalysed by ribonucleoside-diphosphate reductase alpha chain: nrdA; ribonucleoside-diphosphate reductase beta chain: nrdF.
8. dUDP => dUTP. ATP + dUDP <=> ADP + dUTP (R02331, EC 2.7.4.6). Catalysed by nucleoside-diphosphate kinase: ndk.

## Guanine ribonucleotide degradation, GMP => Urate (module M00959, partly present)
1. GMP => Guanosine. GMP + H2O <=> Guanosine + Orthophosphate (R01227, EC 3.1.3.5). Catalysed by 5'/3'-nucleotidase: surE (HPF16_0909).
2. Guanosine <=> Guanine. Guanosine + Orthophosphate <=> Guanine + alpha-D-Ribose 1-phosphate (R02147, EC 2.4.2.1). Catalysed by purine-nucleoside phosphorylase: deoD (HPF16_1117).
3. Guanine => Xanthine. Reaction R01676. No gene is listed for this step.
4. Xanthine => Urate. Reaction R02103 or R02107. No gene is listed for this step.

## Further reactions
  5-Phosphoribosylamine => 5'-Phosphoribosylglycinamide. ATP + 5-Phosphoribosylamine + Glycine <=> ADP + Orthophosphate + 5'-Phosphoribosylglycinamide (R04144, EC 6.3.4.13). Catalysed by phosphoribosylamine---glycine ligase: purD (HPF16_1152).
  1-(5'-Phosphoribosyl)-5-amino-4-(N-succinocarboxamide)-imidazole <=> 1-(5'-Phosphoribosyl)-5-amino-4-imidazolecarboxamide. 1-(5'-Phosphoribosyl)-5-amino-4-(N-succinocarboxamide)-imidazole <=> Fumarate + 1-(5'-Phosphoribosyl)-5-amino-4-imidazolecarboxamide (R04559, EC 4.3.2.2). Catalysed by adenylosuccinate lyase: purB.
  IMP => Inosine. IMP + H2O <=> Inosine + Orthophosphate (R01126, EC 3.1.3.5). Catalysed by 5'/3'-nucleotidase: surE.
  AMP => Adenosine. AMP + H2O <=> Adenosine + Orthophosphate (R00183, EC 3.1.3.5). Catalysed by 5'/3'-nucleotidase: surE.
  Inosine <=> Hypoxanthine. Inosine + Orthophosphate <=> Hypoxanthine + alpha-D-Ribose 1-phosphate (R01863, EC 2.4.2.1). Catalysed by purine-nucleoside phosphorylase: deoD.
  D-Ribose 5-phosphate => 5-Phospho-alpha-D-ribose 1-diphosphate. ATP + D-Ribose 5-phosphate <=> AMP + 5-Phospho-alpha-D-ribose 1-diphosphate (R01049, EC 2.7.6.1). Catalysed by ribose-phosphate pyrophosphokinase: prsA (HPF16_0621).
  1-(5'-Phosphoribosyl)-5-amino-4-imidazolecarboxamide <=> 5-Amino-4-imidazolecarboxyamide. 1-(5'-Phosphoribosyl)-5-amino-4-imidazolecarboxamide + Diphosphate <=> 5-Amino-4-imidazolecarboxyamide + 5-Phospho-alpha-D-ribose 1-diphosphate (R04378, EC 2.4.2.7). Catalysed by adenine phosphoribosyltransferase: apt (HPF16_0787).
  Adenine <=> Deoxyadenosine. Deoxyadenosine + Orthophosphate <=> Adenine + 2-Deoxy-D-ribose 1-phosphate (R02557, EC 2.4.2.1). Catalysed by purine-nucleoside phosphorylase: deoD.
  dAMP <=> dADP. ATP + dAMP <=> ADP + dADP (R01547, EC 2.7.4.3). Catalysed by adenylate kinase: adk.
  dAMP <=> Deoxyadenosine. dAMP + H2O <=> Deoxyadenosine + Orthophosphate (R02088, EC 3.1.3.5). Catalysed by 5'/3'-nucleotidase: surE.
  Deoxyinosine <=> Hypoxanthine. Deoxyinosine + Orthophosphate <=> Hypoxanthine + 2-Deoxy-D-ribose 1-phosphate (R02748, EC 2.4.2.1). Catalysed by purine-nucleoside phosphorylase: deoD.
  AMP <=> Adenine. AMP + Diphosphate <=> Adenine + 5-Phospho-alpha-D-ribose 1-diphosphate (R00190, EC 2.4.2.7). Catalysed by adenine phosphoribosyltransferase: apt.
  Adenosine <=> Adenine. Adenosine + Orthophosphate <=> Adenine + alpha-D-Ribose 1-phosphate (R01561, EC 2.4.2.1). Catalysed by purine-nucleoside phosphorylase: deoD.
  Xanthine => Xanthosine 5'-phosphate. Xanthosine 5'-phosphate + Diphosphate <=> Xanthine + 5-Phospho-alpha-D-ribose 1-diphosphate (R02142, EC 2.4.2.22). Catalysed by xanthine phosphoribosyltransferase: gpt (HPF16_0628).
  Xanthosine 5'-phosphate => Xanthosine. Xanthosine 5'-phosphate + H2O <=> Xanthosine + Orthophosphate (R02719, EC 3.1.3.5). Catalysed by 5'/3'-nucleotidase: surE.
  Xanthosine <=> Xanthine. Xanthosine + Orthophosphate <=> Xanthine + alpha-D-Ribose 1-phosphate (R02297, EC 2.4.2.1). Catalysed by purine-nucleoside phosphorylase: deoD.
  Urea => HCO3- + Ammonia. Urea + 2 H2O <=> HCO3- + 2 Ammonia (R13420, EC 3.5.1.5). Catalysed by urease subunit alpha: ureC (HPF16_0084); urease subunit gamma/beta: ureA (HPF16_0085).
  ADP => P1,P4-Bis(5'-adenosyl)tetraphosphate. ADP + ATP <=> Orthophosphate + P1,P4-Bis(5'-adenosyl)tetraphosphate (R00126, EC 2.7.7.53). Catalysed by ATP adenylyltransferase: HPF16_0622.
  GMP => IMP. IMP + Ammonia + NADP+ <=> GMP + NADPH + H+ (R01134, EC 1.7.1.7). Catalysed by GMP reductase: guaC (HPF16_0508).
  Guanine => GMP. GMP + Diphosphate <=> Guanine + 5-Phospho-alpha-D-ribose 1-diphosphate (R01229, EC 2.4.2.22). Catalysed by xanthine phosphoribosyltransferase: gpt.
  dGMP <=> Deoxyguanosine. dGMP + H2O <=> Deoxyguanosine + Orthophosphate (R01968, EC 3.1.3.5). Catalysed by 5'/3'-nucleotidase: surE.
  dGMP <=> dGDP. ATP + dGMP <=> ADP + dGDP (R02090, EC 2.7.4.8). Catalysed by guanylate kinase: gmk.
  N6-Succino-2-amino-2'-deoxyadenylate => dZMP. N6-Succino-2-amino-2'-deoxyadenylate <=> dZMP + Fumarate (R12851, EC 4.3.2.2). Catalysed by adenylosuccinate lyase: purB.
  dZMP => dZDP. dZMP + ATP <=> dZDP + ADP (R12852, EC 2.7.4.8). Catalysed by guanylate kinase: gmk.
  dZDP => dZTP. dZDP + ATP <=> dZTP + ADP (R12853, EC 2.7.4.6). Catalysed by nucleoside-diphosphate kinase: ndk.
  Deoxyguanosine <=> Guanine. Deoxyguanosine + Orthophosphate <=> Guanine + 2-Deoxy-D-ribose 1-phosphate (R01969, EC 2.4.2.1). Catalysed by purine-nucleoside phosphorylase: deoD.
  GTP => Guanosine 3'-diphosphate 5'-triphosphate. ATP + GTP <=> AMP + Guanosine 3'-diphosphate 5'-triphosphate (R00429, EC 2.7.6.5). Catalysed by GTP diphosphokinase / guanosine-3',5'-bis(diphosphate) 3'-diphosphatase: spoT (HPF16_0585).
  Guanosine 3'-diphosphate 5'-triphosphate <=> Guanosine 3',5'-bis(diphosphate). Guanosine 3'-diphosphate 5'-triphosphate + H2O <=> Guanosine 3',5'-bis(diphosphate) + Orthophosphate (R03409, EC 3.6.1.11, 3.6.1.40). Catalysed by exopolyphosphatase / guanosine-5'-triphosphate,3'-diphosphate pyrophosphatase: gppA (HPF16_0285).
  Guanosine 3',5'-bis(diphosphate) <=> GDP. Guanosine 3',5'-bis(diphosphate) + H2O <=> GDP + Diphosphate (R00336, EC 3.1.7.2). Catalysed by GTP diphosphokinase / guanosine-3',5'-bis(diphosphate) 3'-diphosphatase: spoT.
  IDP <=> ITP. ATP + IDP <=> ADP + ITP (R00722, EC 2.7.4.6). Catalysed by nucleoside-diphosphate kinase: ndk.
  alpha-D-Ribose 1-phosphate <=> D-Ribose 5-phosphate (R01057, EC 5.4.2.2, 5.4.2.7). Catalysed by phosphopentomutase: deoB (HPF16_1118); phosphomannomutase / phosphoglucomutase: algC (HPF16_1210).
  dIDP <=> dITP. ATP + dIDP <=> ADP + dITP (R03530, EC 2.7.4.6). Catalysed by nucleoside-diphosphate kinase: ndk.
  2',3'-Cyclic AMP => 3'-AMP. 2',3'-Cyclic AMP + H2O <=> 3'-AMP (R03537, EC 3.1.4.16). Catalysed by 2',3'-cyclic-nucleotide 2'-phosphodiesterase / 3'-nucleotidase: cpdB (HPF16_0117).
  3'-AMP => Adenosine. 3'-AMP + H2O <=> Adenosine + Orthophosphate (R01562, EC 3.1.3.6). Catalysed by 2',3'-cyclic-nucleotide 2'-phosphodiesterase / 3'-nucleotidase: cpdB; 5'/3'-nucleotidase: surE.
  2',3'-Cyclic GMP => Guanosine 3'-phosphate. 2',3'-Cyclic GMP + H2O <=> Guanosine 3'-phosphate (R05135, EC 3.1.4.16). Catalysed by 2',3'-cyclic-nucleotide 2'-phosphodiesterase / 3'-nucleotidase: cpdB.
  Guanosine 3'-phosphate => Guanosine. Guanosine 3'-phosphate + H2O <=> Guanosine + Orthophosphate (R02148, EC 3.1.3.6). Catalysed by 2',3'-cyclic-nucleotide 2'-phosphodiesterase / 3'-nucleotidase: cpdB; 5'/3'-nucleotidase: surE.
  Adenylyl sulfate => P1,P4-Bis(5'-adenosyl)tetraphosphate. Adenylyl sulfate + ATP <=> Sulfate + P1,P4-Bis(5'-adenosyl)tetraphosphate (R01618, EC 2.7.7.53). Catalysed by ATP adenylyltransferase: HPF16_0622.

## Modules complete in this genome
  Adenine ribonucleotide biosynthesis, IMP => ADP,ATP (M00049)
  Guanine ribonucleotide biosynthesis, IMP => GDP,GTP (M00050)
  Deoxyribonucleotide biosynthesis, ADP/GDP/CDP/UDP => dATP/dGTP/dCTP/dUTP (M00053)
  PRPP biosynthesis, ribose-5P => PRPP (M00005)
